Vitamin B6 metabolism in an organism or community that the file does not name
Subsystem of Model Exported from COBRA Toolbox (emilpaulitz/PCM), a genome-scale metabolic model of an organism or community that the file does not name. It holds 12 reactions and 6 genes.

1. pyridoxine 5'-phosphate:oxygen oxidoreductase (R00278)
   O2, oxygen + Pyridoxine phosphate -> Pyridoxal phosphate + Hydrogen peroxide  (chloroplast)
   Genes: ATCol_0_5G47810
   Note: Imported from aragem model, gpr from Uniprot

2. pyridoxamine-5'-phosphate:oxygen oxidoreductase (deaminating) (R00277)
   H2O, water + O2, oxygen + H+, proton + Pyridoxamine phosphate -> Pyridoxal phosphate + Hydrogen peroxide + Ammonia  (chloroplast)
   Genes: ATCol_0_5G47810
   Note: Imported from aragem model, gpr from Uniprot

3. pyridoxine:NADP+ 4-oxidoreductase (R01708)
   Nicotinamide adenine dinucleotide phosphate + Pyridoxine -> Nicotinamide adenine dinucleotide phosphate - reduced + H+, proton + Pyridoxal  (chloroplast)
   Genes: ATCol_0_5G51190
   Note: Imported from aragem model, gpr from Uniprot

4. pyridoxine:NADP+ 4-oxidoreductase (reversible) (R01708_REV)
   Nicotinamide adenine dinucleotide phosphate - reduced + H+, proton + Pyridoxal -> Nicotinamide adenine dinucleotide phosphate + Pyridoxine  (chloroplast)
   Genes: ATCol_0_5G51190
   Note: Imported from aragem model, gpr from Uniprot

5. O-Phospho-4-hydroxy-L-threonine:2-oxoglutarate aminotransferase (R05085_EXP_1)
   alpha-Ketoglutarate, 2-Oxoglutarate + H+, proton + O-Phospho-4-hydroxy-L-threonine -> Glutamate + 2-Oxo-3-hydroxy-4-phosphobutanoate  (chloroplast)
   Genes: ATCol_0_2G23690

6. O-Phospho-4-hydroxy-L-threonine:2-oxoglutarate aminotransferase (reversible) (R05085_REV_EXP_1)
   Glutamate + 2-Oxo-3-hydroxy-4-phosphobutanoate -> alpha-Ketoglutarate, 2-Oxoglutarate + H+, proton + O-Phospho-4-hydroxy-L-threonine  (chloroplast)
   Genes: ATCol_0_2G23690

7. O-Phospho-4-hydroxy-L-threonine:2-oxoglutarate aminotransferase (R05085_EXP_2)
   alpha-Ketoglutarate, 2-Oxoglutarate + H+, proton + O-Phospho-4-hydroxy-L-threonine -> Glutamate + 2-Oxo-3-hydroxy-4-phosphobutanoate  (chloroplast)
   Genes: ATCol_0_4G46620

8. O-Phospho-4-hydroxy-L-threonine:2-oxoglutarate aminotransferase (reversible) (R05085_REV_EXP_2)
   Glutamate + 2-Oxo-3-hydroxy-4-phosphobutanoate -> alpha-Ketoglutarate, 2-Oxoglutarate + H+, proton + O-Phospho-4-hydroxy-L-threonine  (chloroplast)
   Genes: ATCol_0_4G46620

9. O-Phospho-4-hydroxy-L-threonine phospho-lyase (adding water) (reversible) (R05086_REV_EXP_1)
   Orthophosphate + 2 H+, proton + 4-Hydroxy-L-threonine -> H2O, water + O-Phospho-4-hydroxy-L-threonine  (chloroplast)
   Genes: ATCol_0_1G63760

10. O-Phospho-4-hydroxy-L-threonine phospho-lyase (adding water) (R05086_EXP_1)
   H2O, water + O-Phospho-4-hydroxy-L-threonine -> Orthophosphate + 2 H+, proton + 4-Hydroxy-L-threonine  (chloroplast)
   Genes: ATCol_0_1G63760

11. O-Phospho-4-hydroxy-L-threonine phospho-lyase (adding water) (reversible) (R05086_REV_EXP_2)
   Orthophosphate + 2 H+, proton + 4-Hydroxy-L-threonine -> H2O, water + O-Phospho-4-hydroxy-L-threonine  (chloroplast)
   Genes: ATCol_0_4G41060

12. O-Phospho-4-hydroxy-L-threonine phospho-lyase (adding water) (R05086_EXP_2)
   H2O, water + O-Phospho-4-hydroxy-L-threonine -> Orthophosphate + 2 H+, proton + 4-Hydroxy-L-threonine  (chloroplast)
   Genes: ATCol_0_4G41060

Genes: ATCol_0_5G47810, ATCol_0_5G51190, ATCol_0_2G23690, ATCol_0_4G46620, ATCol_0_1G63760, ATCol_0_4G41060